One subsystem of Burkholderia_xenovorans_LB400_SEED_model (yw595/SEED), a genome-scale metabolic model of Paraburkholderia xenovorans LB400: 4 reactions and 4 genes.

1. L-Homoserine:NAD+ oxidoreductase, EC 1.1.1.3
   NAD + L-Homoserine <-> NADH + H+ + L-Aspartate4-semialdehyde  (cytosol)
   Genes: peg.2313

2. O-Phospho-L-homoserine phospho-lyase (adding water), EC 4.2.99.2
   H2O + O-Phospho-L-homoserine -> Phosphate + H+ + L-Threonine  (cytosol)
   Genes: peg.2314

3. ATP:L-aspartate 4-phosphotransferase, EC 2.7.2.4
   ATP + L-Aspartate + H+ <-> ADP + 4-Phospho-L-aspartate  (cytosol)
   Genes: peg.5522

4. L-Aspartate-4-semialdehyde:NADP+ oxidoreductase (phosphorylating), EC 1.2.1.11
   NADPH + 4-Phospho-L-aspartate -> NADP + Phosphate + L-Aspartate4-semialdehyde  (cytosol)
   Genes: peg.437

Genes: peg.2313, peg.2314, peg.5522, peg.437

Subsystem: Threonine and Homoserine Biosynthesis